Glutamate metabolism in Clostridium botulinum A str Hall
Subsystem of AGORA2 Clostridium botulinum A str Hall, a genome-scale metabolic model of Clostridium botulinum A str Hall, version 2.01. It holds 9 reactions and 10 genes.

reaction | equation | compartment | EC | gene rule | PMID
glutamate racemase | D-Glutamate ⇌ L-glutamate | cytosol | 5.1.1.3 | 441771.6.3384.peg | -
L-Alanine Transaminase | 2-Oxoglutarate + L-alanine ⇌ L-glutamate + Pyruvate | cytosol | 2.6.1.2 | 441771.6.1680.peg | -
Glutamine Synthetase | ATP + L-glutamate + Ammonium → ADP + L-glutamine + H+ + phosphate | cytosol | 6.3.1.2 | 441771.6.3385_20.peg | -
glutaminase | L-glutamine + H2O → L-glutamate + Ammonium | cytosol | 1.4.1.13, 1.4.7.1, 3.5.1.2, 3.5.1.38, 4.3.3.6, 6.3.4.2, 6.3.5.2, 6.3.5.4, 6.3.5.5 | 441771.6.2610.peg | -
Glutamate Decarboxylase | L-glutamate + H+ → 4-Aminobutanoate + CO2 | cytosol | 4.1.1.15 | ((g.1489.peg.921)) or ((g.1489.peg.2162)) | -
glutamate dehydrogenase (NAD) | L-glutamate + H2O + NAD+ → 2-Oxoglutarate + H+ + NADH + Ammonium | cytosol | 1.4.1.4 | 441771.6.1687_6.peg | -
glutamate dehydrogenase (NADP) | L-glutamate + H2O + NADP+ ⇌ 2-Oxoglutarate + H+ + NADPH + Ammonium | cytosol | 1.4.1.4 | 441771.6.1687_2.peg | -
L-Glutamate:NADP+ oxidoreductase (transaminating) | 2 L-glutamate + NADP+ ⇌ 2-Oxoglutarate + L-glutamine + H+ + NADPH | cytosol | 1.4.1.13 | (g.1489.peg.1735) and (g.1489.peg.215) | -
1-pyrroline-5-carboxylate dehydrogenase | 1-Pyrroline-5-carboxylate + 2 H2O + NAD+ → L-glutamate + H+ + NADH | cytosol | 1.5.1.12 | - | -